One subsystem of model (segrelab/GEM-hot1a3), a genome-scale metabolic model of an organism or community that the file does not name: 8 reactions and 7 genes.
The model file names no subsystems; reactions are grouped by the subsystem or pathway that their identifiers have in BiGG, VMH, KEGG or MetaCyc, so a group may be only a fragment of its pathway.

- H2O + Maltose -> 2 D-Glucose in the cytosol. maltose glucohydrolase (EC 3.2.1.20), encoded by ACZ81_RS14000.
- Maltose + Maltotetraose <-> D-Glucose + Maltopentaose in the cytosol. Amylomaltase (maltotetraose) (EC 4.2.1.131, 3.2.1.20, 2.4.1.25, 2.4.1.8), encoded by ACZ81_RS11720.
- Maltose + Maltopentaose <-> D-Glucose + Maltohexaose in the cytosol. Amylomaltase (maltopentaose) (EC 4.2.1.131, 3.2.1.20, 2.4.1.25, 2.4.1.8), encoded by ACZ81_RS11720.
- Maltose + Amylotriose <-> D-Glucose + Maltotetraose in the cytosol. Amylomaltase (maltotriose) (EC 4.2.1.131, 3.2.1.20, 2.4.1.25, 2.4.1.8), encoded by ACZ81_RS11720.
- H2O + TRHL <-> 2 D-Glucose in the cytosol. alpha,alpha-Trehalose glucohydrolase (EC 3.2.1.28), encoded by ACZ81_RS01520.
- H2O + CELB -> 2 D-Glucose in the cytosol. cellobiose glucohydrolase (EC 3.2.1.21, 3.2.1.74), encoded by ACZ81_RS19780 and ACZ81_RS18575.
- Phosphate + Sucrose <-> D-Fructose + Glucose-1-phosphate in the cytosol. sucrose:phosphate alpha-D-glucosyltransferase (EC 2.4.1.7), encoded by ACZ81_RS12205.
- ATP + Glucose-1-phosphate -> PPi + ADPglucose in the cytosol. ATP:alpha-D-glucose-1-phosphate adenylyltransferase (EC 2.7.7.27), encoded by ACZ81_RS08230.

Genes: ACZ81_RS14000, ACZ81_RS11720, ACZ81_RS08230, ACZ81_RS19780, ACZ81_RS18575, ACZ81_RS01520, ACZ81_RS12205

Subsystem: Starch and sucrose metabolism